Lreu_draft_3_refined_part02 (Lactobacillus_reuteri_MM41A_GEM): Cysteine Metabolism
Organism: Limosilactobacillus reuteri
8 reactions and 15 genes.
The model file names no subsystems; reactions are grouped by the subsystem or pathway that their identifiers have in BiGG, VMH, KEGG or MetaCyc, so a group may be only a fragment of its pathway.

- 3-Sulfino-L-alanine + 2 H+ -> L-Alanine + Sulfur dioxide in the cytosol. L-cysteine sulfinic acid desulfurase (EC 4.1.1.12, 4.4.1.1), encoded by b2810_missing or MBLCLPDI_00979.
- ATP + GTP + H2O + Sulfate -> Adenosine 5'-phosphosulfate + GDP + Phosphate + Diphosphate in the cytosol. Sulfate adenyltransferase (EC 2.7.7.4), encoded by b2752 and b2751.
- Adenosine 5'-phosphosulfate + ATP -> 3'-Phosphoadenylyl sulfate + ADP + H+ in the cytosol. Adenylyl-sulfate kinase (EC 2.7.1.25), encoded by b2750.
- 3'-Phosphoadenylyl sulfate + Reduced thioredoxin -> 2 H+ + Adenosine 3',5'-bisphosphate + Sulfite + Oxidized thioredoxin in the cytosol. Phosphoadenylyl-sulfate reductase (thioredoxin) (EC 1.8.4.8), encoded by (b2582 and b2762) or (b3781 and b2762).
- H2O + Adenosine 3',5'-bisphosphate -> AMP + Phosphate in the cytosol. 3',5'-bisphosphate nucleotidase (EC 3.1.3.7, 3.1.3.97), encoded by b4214.
- 5 H+ + 3 Nicotinamide adenine dinucleotide phosphate - reduced + Sulfite -> 3 H2O + Hydrogen sulfide + 3 Nicotinamide adenine dinucleotide phosphate in the cytosol. sulfite reductase (Flavodoxin) (EC 1.8.1.2), encoded by MBLCLPDI_01031.
- O-Acetyl-L-serine + Hydrogen sulfide -> Acetate + L-Cysteine + H+ in the cytosol. Cysteine synthase (EC 2.5.1.47, 2.5.1.65), encoded by MBLCLPDI_01948 or LLMG_RS08910_missing or b2421_missing or MBLCLPDI_01948 or MBLCLPDI_01711 or MBLCLPDI_01948.
- L-Cysteine + H2O -> Hydrogen sulfide + Ammonium + Pyruvate in the cytosol. Cysteine Desulfhydrase (EC 4.4.1.1, 4.4.1.28, 4.4.1.8), encoded by MBLCLPDI_00320.